Propanoate metabolism in Helicobacter pylori Hp H 21
Subsystem of AGORA2 Helicobacter pylori Hp H 21, a genome-scale metabolic model of Helicobacter pylori Hp H 21, version 2.01. It holds 7 reactions and 10 genes.
Reactions are grouped by the subsystem they have in other AGORA2 strains.

1. ATP:branched-chain-fatty-acid 1-phosphotransferase (BFAPT)
   ATP + H+ + Isobutyrate, 2-Methylpropanoate ⇌ 2-Methylpropanoyl phosphate + ADP  (cytoplasm)
   Genes: WP_000909666.1

2. (S)-Methylmalonyl-CoA hydrolase (MMCOAH)
   H2O + (S)-methylmalonyl-CoA(5-) ⇌ Methylmalonate + CoA + H+  (cytoplasm)
   Genes: AYS33_RS04985

3. 3-Oxopropanoate:NADP+ oxidoreductase (decarboxylating, CoA-acetylating) (MMSAD5)
   CoA + 3-oxopropanoate + NADP+ ⇌ H+ + Malonyl-CoA + NADPH  (cytoplasm)
   Genes: WP_000860901.1 or AYS33_RS05840

4. Malonyl CoA pyruvate carboxytransferase (MALCOAPYRCT)
   Malonyl-CoA + Pyruvate ⇌ Acetyl-CoA + Oxaloacetate  (cytoplasm)
   Genes: AYS33_RS01990 or WP_001124649.1

5. S 2 Methyl 3 oxopropanoyl CoA pyruvate carboxyltransferase (PYRCT)
   (S)-methylmalonyl-CoA(5-) + Pyruvate ⇌ Oxaloacetate + Propanoyl-CoA  (cytoplasm)
   Genes: AYS33_RS01990 or WP_001124649.1

6. Phosphate acetyltransferase (PTA2), EC 2.3.1.8
   phosphate + Propanoyl-CoA → CoA + Propanoyl phosphate  (cytoplasm)
   Genes: AYS33_RS05080 or WP_001191507.1

7. Propionate kinase (PPAKr), EC 2.7.2.1
   ADP + Propanoyl phosphate ⇌ ATP + Propionate  (cytoplasm)
   Genes: WP_000404817.1 or AYS33_RS05075